One subsystem of Path2Models BMID000000140207, a genome-scale metabolic model of Rickettsia prowazekii (strain Madrid E): 8 reactions and 3 genes.
The model assigns no subsystems; reactions are grouped by the KEGG pathway of their KEGG reaction, so a group may be only a fragment of its pathway. Arrows are two-way because the pipeline did not curate directions.

- H(+) + L-glutamine zwitterion + ADP + phosphate <=> NH4(+) + ATP + L-glutamate in the intracellular. L-Glutamate:ammonia ligase (ADP-forming) (EC 6.3.1.2), encoded by RP495.
- oxaloacetate + L-glutamate <=> 2-oxoglutarate + L-aspartate(1-) in the intracellular. L-Aspartate:2-oxoglutarate aminotransferase (EC 2.6.1.1), encoded by RP091.
- H2O + NAD(+) + L-glutamate <=> H(+) + NADH(2-) + NH4(+) + 2-oxoglutarate in the intracellular. L-glutamate:NAD+ oxidoreductase (deaminating) (EC 1.4.1.2, 1.4.1.3, 1.4.1.4), encoded by RP758 or RP091.
- H(+) + NADH(2-) + 2-oxoglutarate + L-glutamine zwitterion <=> NAD(+) + 2 L-glutamate in the intracellular. L-glutamate:NAD+ oxidoreductase (transaminating) (EC 1.4.1.14), encoded by RP091 or RP758.
- H2O + L-glutamine zwitterion <=> NH4(+) + L-glutamate in the intracellular. L-Glutamine amidohydrolase (EC 1.4.1.13, 1.4.7.1, 3.5.1.2, 3.5.1.38, 4.3.3.6, 6.3.5.4, 6.3.5.5), encoded by RP495.
- H(+) + 2-oxoglutarate + L-glutamine zwitterion + NADPH <=> NADP(+) + 2 L-glutamate in the intracellular. L-Glutamate:NADP+ oxidoreductase (transaminating) (EC 1.4.1.13), encoded by RP091 or RP758.
- H2O + NADP(+) + L-glutamate <=> H(+) + NH4(+) + 2-oxoglutarate + NADPH in the intracellular. L-Glutamate:NADP+ oxidoreductase (deaminating) (EC 1.4.1.13, 1.4.1.2, 1.4.1.3, 1.4.1.4), encoded by RP091 or RP758.
- pyruvate + L-glutamate <=> 2-oxoglutarate + L-alanine zwitterion in the intracellular. L-Alanine:2-oxoglutarate aminotransferase (EC 2.6.1.2), encoded by RP091.

Subsystem: Alanine, aspartate and glutamate metabolism